# Cardiolipin Biosynthesis CL(i-12:0/i-14:0/a-21:0/a-15:0) (SMP0051783, PW052691)

Organism: Homo sapiens
Category: Disease

## Description
Cardiolipin (CL) is an important component of the inner mitochondrial membrane where it constitutes about 20% of the total lipid composition. It is essential for the optimal function of numerous enzymes that are involved in mitochondrial energy metabolism. (Wikipedia) Cardiolipin biosynthesis occurs mainly in the mitochondria, but there also exists an alternative synthesis route for CDP-diacylglycerol that takes place in the endoplasmic reticulum. This second route may supplement this pathway. All membrane-localized enzymes are coloured dark green in the image. First, dihydroxyacetone phosphate (or glycerone phosphate) from glycolysis is used by the cytosolic enzyme glycerol-3-phosphate dehydrogenase [NAD(+)] to synthesize sn-glycerol 3-phosphate. Second, the mitochondrial outer membrane enzyme glycerol-3-phosphate acyltransferase esterifies an acyl-group to the sn-1 position of sn-glycerol 3-phosphate to form 1-acyl-sn-glycerol 3-phosphate (lysophosphatidic acid or LPA). Third, the enzyme 1-acyl-sn-glycerol-3-phosphate acyltransferase converts LPA into phosphatidic acid (PA or 1,2-diacyl-sn-glycerol 3-phosphate) by esterifying an acyl-group to the sn-2 position of the glycerol backbone. PA is then transferred to the inner mitochondrial membrane to continue cardiolipin synthesis. Fourth, magnesium-dependent phosphatidate cytidylyltransferase catalyzes the conversion of PA into CDP-diacylglycerol. Fifth, CDP-diacylglycerol--glycerol-3-phosphate 3-phosphatidyltransferase synthesizes phosphatidylglycerophosphate (PGP). Sixth, phosphatidylglycerophosphatase and protein-tyrosine phosphatase dephosphorylates PGP to form phosphatidylglycerol (PG). Last, cardiolipin synthase catalyzes the synthesis of cardiolipin by transferring a phosphatidyl group from a second CDP-diacylglycerol to PG. It requires a divalent metal cation cofactor. Newly synthesized cardiolipins undergo remodeling, a process carried out by the enzyme tafazzin. A mutated tafazzin gene disrupts this post-synthetic remodeling and causes Barth syndrome (BTHS), an X-linked human disease (PMID: 16973164). BTHS patients seem to lack acyl specificity and consequently, many potential cardiolipin species can exist (PMID: 16226238).

## Steps
1. NADH + Dihydroxyacetone phosphate + Hydrogen Ion => NAD + Glycerol 3-phosphate; catalyst: Glycerol-3-phosphate dehydrogenase [NAD(+)], cytoplasmic (GPD1)
2. Isododecanoyl-CoA + Glycerol 3-phosphate => Coenzyme A + LPA(i-12:0/0:0); catalyst: Glycerol-3-phosphate acyltransferase 1, mitochondrial (GPAM)
3. LPA(i-12:0/0:0) + Isotetradecanoyl-CoA => Coenzyme A + PA(i-12:0/i-14:0); catalyst: 1-acyl-sn-glycerol-3-phosphate acyltransferase epsilon (AGPAT5)
4. PA(i-12:0/i-14:0) + Cytidine triphosphate => Pyrophosphate + CDP-DG(i-12:0/i-14:0); catalyst: Phosphatidate cytidylyltransferase 2 (CDS2); EC 2.7.7.41
5. Glycerol 3-phosphate + CDP-DG(i-12:0/i-14:0) => Cytidine monophosphate + PGP(i-12:0/i-14:0); catalyst: CDP-diacylglycerol--glycerol-3-phosphate 3-phosphatidyltransferase, mitochondrial (PGS1); EC 2.7.8.5
6. PGP(i-12:0/i-14:0) + Water => PG(i-12:0/i-14:0) + Phosphate; catalyst: Phosphatidylglycerophosphatase and protein-tyrosine phosphatase 1 (PTPMT1)
7. CDP-DG(a-21:0/a-15:0) + PG(i-12:0/i-14:0) => Cytidine monophosphate + CL(i-12:0/i-14:0/a-21:0/a-15:0); catalyst: Cardiolipin synthase (CRLS1)

## Linked pathways
Glycolysis via Dihydroxyacetone phosphate

## Proteins
Phosphatidate cytidylyltransferase 2 (CDS2, O95674); Cardiolipin synthase (CRLS1, Q9UJA2); CDP-diacylglycerol--glycerol-3-phosphate 3-phosphatidyltransferase, mitochondrial (PGS1, Q32NB8); Glycerol-3-phosphate acyltransferase 1, mitochondrial (GPAM, Q9HCL2); Glycerol-3-phosphate dehydrogenase [NAD(+)], cytoplasmic (GPD1, P21695); Phosphatidylglycerophosphatase and protein-tyrosine phosphatase 1 (PTPMT1, Q8WUK0); 1-acyl-sn-glycerol-3-phosphate acyltransferase epsilon (AGPAT5, Q9NUQ2)

## Metabolites
CDP-DG(a-21:0/a-15:0); CDP-DG(i-12:0/i-14:0); CL(i-12:0/i-14:0/a-21:0/a-15:0); Coenzyme A; Cytidine monophosphate; Cytidine triphosphate; Dihydroxyacetone phosphate; Glycerol 3-phosphate; Hydrogen Ion; Isododecanoyl-CoA; Isotetradecanoyl-CoA; LPA(i-12:0/0:0); NAD; NADH; PA(i-12:0/i-14:0); PG(i-12:0/i-14:0); PGP(i-12:0/i-14:0); Phosphate; Pyrophosphate; Water

## References
PMID 16678169, PMID 21173190, PMID 22409430, PMID 18238778, PMID 16460752, PMID 24549054, PMID 7772607, PMID 14702039, PMID 17974005